AGORA2 Staphylococcus epidermidis NIH05001: Glutathione metabolism
Organism: Staphylococcus epidermidis NIH05001
10 reactions and 11 genes.

reaction | equation | compartment | EC | gene rule | PMID
5GLUP5T1: (5-Glutamyl)-peptide:amino-acid 5-glutamyltransferase | L-3-Cyanoalanine + L-glutamate + H+ ⇌ gamma-Glutamyl-beta-cyanoalanine + H2O | cytosol | 2.3.2.2 | EQW00_RS02240 | -
5GLUP5T2: (5-Glutamyl)-peptide:amino-acid 5-glutamyltransferase | L-3-Cyanoalanine + L-glutamate + 2 H+ → gamma-Glutamyl-3-aminopropiononitrile + CO2 + H2O | cytosol | 2.3.2.2 | EQW00_RS02240 | -
AMPTASECG: Alanyl Aminopeptidase (Cys-Gly) | L-cysteinylglycine + H2O → L-cysteine + Glycine | cytosol | 3.4.11.1, 3.4.11.2, 3.4.11.23, 3.4.13.-, 3.4.13.18 | (HMPREF9973_RS12365 or map) or HMPREF9973_RS01225 or HMPREF9973_RS09220 | -
GLUCYS: Gamma-Glutamylcysteine Synthetase | ATP + L-cysteine + L-glutamate → ADP + gamma-L-Glutamyl-L-cysteine + H+ + phosphate | cytosol | 6.3.2.2 | - | -
GTHS: Glutathione Synthetase | ATP + gamma-L-Glutamyl-L-cysteine + Glycine → ADP + Reduced glutathione + H+ + phosphate | cytosol | 6.3.2.3 | - | -
GLTNOR: glutathione:NADP+ oxidoreductase (CoA-acylating) | CoA + Reduced glutathione + NADP+ ⇌ CoA-glutathione + NADPH | cytosol | - | WP_002486284.1 or HMPREF9973_RS00545 or WP_002467689.1 | -
GOR: Glutathione: 15-HPETE oxidoreductase | 15(S)-HPETE(1-) + 2 Reduced glutathione ⇌ Oxidized glutathione + H2O + (15S)-15-Hydroxy-5,8,11-cis-13-trans-eicosatetraenoate | cytosol | - | EQW00_RS07720 or WP_002438004.1 | -
GTHP: Glutathione Peroxidase | 2 Reduced glutathione + Hydrogen peroxide → Oxidized glutathione + 2 H2O | cytosol | 1.11.1.9 | (WP_002438004.1 or EQW00_RS07720) or (WP_002438004.1 or EQW00_RS07720) | -
GGTA: Gamma-glutamyltransferase | L-cysteinylglycine + L-glutamate → Reduced glutathione + H2O | cytosol | 2.3.2.2 | EQW00_RS02240 | -
TPTHOR: trypanothione:hydroperoxide oxidoreductase | N1,N8-Bis(glutathionyl)spermidine + Hydroperoxide ⇌ H2O + ROH + Trypanothione disulfide | cytosol | - | bcp | -